AGORA2 Staphylococcus aureus M1578: Glyoxylate and dicarboxylate metabolism
Organism: Staphylococcus aureus M1578
7 reactions and 9 genes.

1. Formate Dehydrogenase (FDH), EC 1.2.1.2
   Formate + NAD+ -> CO2 + NADH  (cytosol)
   Genes: UES_RS15270 or UES_RS04710 or UES_RS15130

2. Glycoaldehyde:CO2 ligase (GCALDL), EC 4.1.1.40
   CO2 + glycolaldehyde -> H+ + 3-hydroxypyruvate  (cytosol)

3. glu-L[c]:ferredoxin oxidoreductase (transaminating) (GLFRDO), EC 1.4.7.1
   Oxidized ferredoxin + 2 L-glutamate <-> 2-Oxoglutarate + Reduced ferredoxin + L-glutamine  (cytosol)
   Genes: UES_RS16015

4. Glyoxylate Oxidase (GLXO1)
   glyoxylate + H2O + NAD+ -> 2 H+ + NADH + oxalate(2-)  (cytosol)
   Genes: UES_RS13470 or UES_RS14360

5. Glycolate dehydrogenase (NAD) (GLYCLTDx), EC 1.1.1.26
   glyoxylate + H+ + NADH -> glycolate + NAD+  (cytosol)
   Genes: (UES_RS15245 or UES_RS08335) and (UES_RS15245 or UES_RS08335)

6. Glycolate Dehydrogenase (NADP) (GLYCLTDy), EC 1.1.1.79
   glyoxylate + H+ + NADPH -> glycolate + NADP+  (cytosol)
   Genes: (UES_RS08335 or UES_RS15245) and (UES_RS15245 or UES_RS08335)

7. Phosphoglycolate Phosphatase (PGLYCP), EC 3.1.3.18
   2-phosphonatoglycolate(3-) + H2O -> glycolate + phosphate  (cytosol)
   Genes: UES_RS15325